GCA_014931415.1 (dienerlab/2026_strain_course): biotin-carboxyl carrier protein assembly
Organism: an organism or community that the file does not name
6 reactions and 4 genes.

- Acetyl-CoA + carboxybiotin -> Malonyl-CoA + BIOT in the cytosol. Acetyl-CoA carbon-dioxide ligase (EC 2.1.3.15), encoded by CP063121_1_1668 and CP063121_1_951.
- ATP + BIOT -> PPi + Biotinyl-5-AMP in the cytosol. Biotin:CoA ligase (AMP-forming) (EC 6.3.4.15), encoded by CP063121_1_1238.
- Biotinyl-5-AMP + Apo-[carboxylase] -> H+ + AMP + Holo-[carboxylase] in the cytosol. Biotinyl-5'-AMP:apo-[carboxylase] ligase (AMP-forming) (EC 6.3.4.15), encoded by CP063121_1_1238.
- ATP + H2CO3 + Holo-[carboxylase] -> Phosphate + H+ + ADP + Carboxybiotin-carboxyl-carrier protein in the cytosol. biotin-carboxyl-carrier-protein:carbon-dioxide ligase (ADP-forming) (EC 6.3.4.14), encoded by CP063121_1_782.
- Acetyl-CoA + Carboxybiotin-carboxyl-carrier protein -> Malonyl-CoA + Holo-[carboxylase] in the cytosol. Acetyl-CoA:carbon-dioxide ligase (ADP-forming) (EC 2.1.3.15), encoded by CP063121_1_1668 and CP063121_1_951.
- ATP + BIOT + Apo-[acetyl-CoA carboxylase] -> PPi + H+ + AMP + Holo-[acetyl-CoA carboxylase] in the cytosol. Biotin:apo-[acetyl-CoA:carbondioxide ligase (ADP-forming)] ligase (AMP-forming) (EC 6.3.4.15), encoded by CP063121_1_1238.